AGORA2 Escherichia coli DEC9A: Ascorbate and aldarate metabolism
Organism: Escherichia coli DEC9A
8 reactions and 12 genes.

1. 2-Dehydro-3-deoxy-L-arabinonate hydro-lyase, EC 4.2.1.43
   2-Dehydro-3-deoxy-L-pentonate → 2,5-Dioxopentanoate + Water  (cytosol)
   Genes: WP_000048190.1 or BF03_RS13325
   MetaNetX MNXR7131

2. L-ascorbate 6-phosphate lactonase, EC 3.1.1.-
   L-ascorbate-6-phosphate + Water → 3-keto-L-gulonate-6-phosphate + proton  (cytosol)
   Genes: BF03_RS01165
   MetaNetX MNXR68413

3. galactarate dehydratase, EC 4.2.1.42
   D-Galactarate → 5-Dehydro-4-deoxy-D-glucarate + Water  (cytosol)
   Genes: BF03_RS06830 or (BF03_RS23605 or WP_000699426.1 or WP_001226587.1 or BF03_RS13385)
   MetaNetX MNXR2498

4. 5-dehydro-4-deoxyglucarate aldolase, EC 4.1.2.20
   5-Dehydro-4-deoxy-D-glucarate → 2-Hydroxy-3-oxopropanoate + Pyruvate  (cytosol)
   Genes: BF03_RS06845
   MetaNetX MNXR2674

5. 2-dehydro-3-deoxyglucarate aldolase (EC 4.1.2.20)
   2-Hydroxy-3-oxopropanoate + Pyruvate ⇌ 2-Dehydro-3-deoxy-D-glucarate  (cytosol)
   Genes: BF03_RS06845
   MetaNetX MNXR6097

6. glucarate dehydratase, EC 4.2.1.40
   D-glucarate(2-) → 5-Dehydro-4-deoxy-D-glucarate + Water  (cytosol)
   Genes: BF03_RS09075 or WP_000098268.1
   MetaNetX MNXR2675

7. D-glucarate hydro-lyase, EC 4.2.1.40
   D-glucarate(2-) → 2-Dehydro-3-deoxy-D-glucarate + Water  (cytosol)
   Genes: WP_000098268.1 or BF03_RS09075
   MetaNetX MNXR17798

8. L-Gulono-1,4-lactone lactonohydrolase
   L-gulono-1,4-lactone + Water ⇌ L-gulonate + proton  (cytosol)
   Genes: WP_000635545.1